Pathway: Carbon fixation pathways in prokaryotes - Rhodococcus sp. WAY2
KEGG pathway rhwy00720
Organism: Rhodococcus sp. WAY2 (Prokaryotes > Bacteria > Actinomycetota > Rhodococcus)
Projected from a reference pathway through KEGG orthologs, so not all of it need apply to this organism.
Only part of this genome's gene assignments is listed here.
Class: Metabolism > Energy metabolism

Phosphate acetyltransferase-acetate kinase pathway, acetyl-CoA => acetate (module M00579, complete in this genome)
1. Acetyl-CoA <=> Acetyl phosphate. Acetyl-CoA + Orthophosphate <=> CoA + Acetyl phosphate (R00230, EC 2.3.1.8). Catalysed by phosphate acetyltransferase: pta (GFS60_01551).
2. Acetyl phosphate <=> Acetate. ATP + Acetate <=> ADP + Acetyl phosphate (R00315, EC 2.7.2.1). Catalysed by acetate kinase: ackA (GFS60_01552).

Reductive citrate cycle (Arnon-Buchanan cycle) (module M00173, partly present)
1. Acetyl-CoA => Pyruvate. 2 Reduced ferredoxin + Acetyl-CoA + CO2 + 2 H+ <=> 2 Oxidized ferredoxin + Pyruvate + CoA (R01196, EC 1.2.7.11). Catalysed by 2-oxoglutarate/2-oxoacid ferredoxin oxidoreductase subunit alpha: korA (GFS60_03946); 2-oxoglutarate/2-oxoacid ferredoxin oxidoreductase subunit beta: korB (GFS60_03947).
2. Pyruvate => Phosphoenolpyruvate. Reaction R00199 or R00206.
3. Phosphoenolpyruvate => Oxaloacetate. Orthophosphate + Oxaloacetate <=> H2O + Phosphoenolpyruvate + CO2 (R00345, EC 4.1.1.31). Catalysed by phosphoenolpyruvate carboxylase: ppc (GFS60_03312).
- Alternative to steps 2-3: Pyruvate => Oxaloacetate. ATP + Pyruvate + HCO3- <=> ADP + Orthophosphate + Oxaloacetate (R00344, EC 6.4.1.1). Catalysed by pyruvate carboxylase: pyc (GFS60_05727).
4. Oxaloacetate => (S)-Malate. (S)-Malate + NAD+ <=> Oxaloacetate + NADH + H+ (R00342, EC 1.1.1.37). Catalysed by malate dehydrogenase: mdh (GFS60_04565).
5. (S)-Malate <=> Fumarate. (S)-Malate <=> Fumarate + H2O (R01082, EC 4.2.1.2). Catalysed by fumarate hydratase, class I: fumB (GFS60_05129).
6. Fumarate <=> Succinate. Quinone + Succinate <=> Hydroquinone + Fumarate (R02164, EC 1.3.5.1). Catalysed by succinate dehydrogenase flavoprotein subunit: sdhA (GFS60_02720), sdhA (GFS60_05455); succinate dehydrogenase iron-sulfur subunit: sdhB (GFS60_02721), sdhB (GFS60_05454).
7. Succinate => Succinyl-CoA. ATP + Succinate + CoA <=> ADP + Orthophosphate + Succinyl-CoA (R00405, EC 6.2.1.5). Catalysed by succinyl-CoA synthetase alpha subunit: sucD (GFS60_04802); succinyl-CoA synthetase beta subunit: sucC (GFS60_04801).
8. Succinyl-CoA => 2-Oxoglutarate. 2 Reduced ferredoxin + Succinyl-CoA + CO2 + 2 H+ <=> 2 Oxidized ferredoxin + 2-Oxoglutarate + CoA (R01197, EC 1.2.7.11, 1.2.7.3). Catalysed by 2-oxoglutarate/2-oxoacid ferredoxin oxidoreductase subunit alpha: korA; 2-oxoglutarate/2-oxoacid ferredoxin oxidoreductase subunit beta: korB.
9. 2-Oxoglutarate => Isocitrate. Isocitrate + NADP+ <=> 2-Oxoglutarate + CO2 + NADPH + H+ (R00267, EC 1.1.1.42). Catalysed by isocitrate dehydrogenase: icd (GFS60_01452), icd (GFS60_05446).
10. Isocitrate => cis-Aconitate. Reaction R01900.
11. cis-Aconitate => Citrate. Reaction R01325.
12. Citrate => (3S)-Citryl-CoA. Reaction R01322.
13. (3S)-Citryl-CoA => Oxaloacetate + Acetyl-CoA. Reaction R00354.

Further reactions
- 3-Hydroxypropionyl-CoA => Propenoyl-CoA. 3-Hydroxypropionyl-CoA <=> Propenoyl-CoA + H2O (R03045, EC 4.2.1.116). Catalysed by 3-hydroxypropionyl-coenzyme A dehydratase: echA (GFS60_03543).
- (R)-Methylmalonyl-CoA <=> Succinyl-CoA (R00833, EC 5.4.99.2). Catalysed by methylmalonyl-CoA mutase: mutB (GFS60_03263), mutA (GFS60_03264); methylmalonyl-CoA mutase, C-terminal domain: GFS60_01057.
- Acetoacetyl-CoA => Acetyl-CoA. 2 Acetyl-CoA <=> CoA + Acetoacetyl-CoA (R00238, EC 2.3.1.9). Catalysed by acetyl-CoA C-acetyltransferase: GFS60_01071, fadA (GFS60_01343), fadA (GFS60_02000).
- 5,10-Methylenetetrahydrofolate => 5-Methyltetrahydrofolate. 5-Methyltetrahydrofolate + NAD+ <=> 5,10-Methylenetetrahydrofolate + NADH + H+ (R07168, EC 1.5.1.54). Catalysed by methylenetetrahydrofolate reductase (NADH): metF (GFS60_02660).

Modules complete in this genome
- Phosphate acetyltransferase-acetate kinase pathway, acetyl-CoA => acetate (M00579)
